Lactobacillus namurensis str. Chizuka 01 (Tjmoutinho/Lactobacillus): Reactions with no subsystem (part 2 of 2)
Organism: Levilactobacillus namurensis str. Chizuka 01
264 reactions and 196 genes.

reaction | equation | compartment | EC | gene rule | PMID
isohexadecanoyl-Diacylglycerol kinase | ATP + 1,2-Diisohexadecanoyl-sn-glycerol ⇌ ADP + 1,2-diisohexadecanoyl-sn-glycerol 3-phosphate | cytosol | 2.7.1.107 | 1302286_._3_._peg_._239 | -
isohexadecanoyl-phosphatidate cytidylyltransferase | CTP + 1,2-diisohexadecanoyl-sn-glycerol 3-phosphate ⇌ PPi + H+ + CDP-1,2-diisohexadecanoylglycerol | cytosol | 2.7.7.41 | 1302286_._3_._peg_._175 | -
Maltodextrin glucosidase (dextrin) | 5 H2O + Dextrin → 6 D-Glucose | cytosol | - | 1302286_._3_._peg_._1358 or 1302286_._3_._peg_._1361 | -
UDPglucosamine 4-epimerase | UDP-glucosamine ⇌ UDP-galactosamine | cytosol | 5.1.3.16 | 1302286_._3_._peg_._705 | -
Arbutin 6-phosphate glucohydrolase | H2O + Arbutin-6P ⇌ D-glucose-6-phosphate + Quinol | cytosol | 3.2.1.86 | 1302286_._3_._peg_._2039 | -
trehalose 6-phosphate:phosphate b-D-glucosyltransferase | Phosphate + Trehalose 6-phosphate ⇌ D-glucose-6-phosphate + beta-D-Glucose 1-phosphate | cytosol | 2.4.1.216 | 1302286_._3_._peg_._11 | -
6-phospho-beta-glucosidase | H2O + Salicin-6P → D-glucose-6-phosphate + Saligenin | cytosol | - | 1302286_._3_._peg_._2039 | -
ATP:erythritol 4-phosphotransferase | ATP + Phycite ⇌ ADP + D-Erythritol 4-phosphate | cytosol | 2.7.1.27 | 1302286_._3_._peg_._1249 or 1302286_._3_._peg_._431 | -
rxn04132 | H2O + 5-Hydroxyisourate → CO2 + H+ + (R)-Allantoin | cytosol | - | - | -
L-Lactate dehydrogenase (menaquinone) | L-Lactate + Menaquinone 8 → Pyruvate + Menaquinol 8 | cytosol | 1.1.2.3 | 1302286_._3_._peg_._2000 or 1302286_._3_._peg_._467 | -
ATP:viomycin O-phosphotransferase | ATP + Viomycin ⇌ ADP + H+ + O-Phosphoviomycin | cytosol | 2.7.1.103 | 1302286_._3_._peg_._239 | -
anteisopentadecanoyl-Diacylglycerol kinase | ATP + 1,2-Dianteisopentadecanoyl-sn-glycerol ⇌ ADP + 1,2-dianteisopentadecanoyl-sn-glycerol 3-phosphate | cytosol | 2.7.1.107 | 1302286_._3_._peg_._239 | -
anteisopentadecanoyl-phosphatidate cytidylyltransferase | CTP + 1,2-dianteisopentadecanoyl-sn-glycerol 3-phosphate ⇌ PPi + H+ + CDP-1,2-dianteisopentadecanoylglycerol | cytosol | 2.7.7.41 | 1302286_._3_._peg_._175 | -
anteisopentadecanoyl-lipoteichoic acid synthesis (n=24), linked, unsubstituted | 24 CDPglycerol + Diglucosyl-1,2 dianteisopentadecanoylglycerol ⇌ 24 CMP + 24 H+ + Anteisopentadecanoyllipoteichoic acid (n=24), linked, unsubstituted | cytosol | 2.7.8.12 | 1302286_._3_._peg_._230 | -
anteisopentadecanoyl-lipoteichoic acid synthesis (n=24), unlinked, D-alanine substituted | 24 ATP + 24 D-Alanine + Anteisopentadecanoyllipoteichoic acid (n=24), linked, unsubstituted → 24 PPi + 24 AMP + 47 H+ + Anteisopentadecanoyllipoteichoic acid (n=24), linked, D-alanine substituted | cytosol | - | 1302286_._3_._peg_._195 | -
ATP:protein-L-histidine N(pi)-phosphotransferase | ATP + Protein histidine ⇌ ADP + H+ + Protein N-pros-phosphohistidine | cytosol | 2.7.13.1 | 1302286_._3_._peg_._1053 or 1302286_._3_._peg_._1126 or 1302286_._3_._peg_._1884 | -
rxn06750 | CMP-N-acetylneuraminate + GM2 ⇌ CMP + H+ + GD2 | cytosol | 2.4.99.8 | 1302286_._3_._peg_._505 | -
PPTT | Isopentenyldiphosphate + pendp → PPi + H+ + all-trans-Hexaprenyl diphosphate | cytosol | 2.5.1.-, 2.5.1.33 | 1302286_._3_._peg_._2334 | -
trans-hexaprenyltranstransferase | Isopentenyldiphosphate + all-trans-Hexaprenyl diphosphate → PPi + H+ + all-trans-Heptaprenyl diphosphate | cytosol | 2.5.1.-, 2.5.1.30 | 1302286_._3_._peg_._2334 | -
rxn12008 | Isopentenyldiphosphate + all-trans-Heptaprenyl diphosphate → PPi + H+ + Farnesylfarnesylgeraniol | cytosol | 2.5.1.- | - | -
[Protein]-L-serine epimerase | Protein serine ⇌ [Protein]-D-serine | cytosol | 5.1.1.16 | 1302286_._3_._peg_._1027 or 1302286_._3_._peg_._1615 | -
ADP:D-ribose-5-phosphate adenylyltransferase | ADP + ribose-5-phosphate ⇌ Phosphate + ADPribose | cytosol | 2.7.7.35 | 1302286_._3_._peg_._2197 | -
isopentadecanoyl-lipoteichoic acid synthesis (n=24), linked, unsubstituted | 24 CDPglycerol + Diglucosyl-1,2 diisopentadecanoylglycerol ⇌ 24 CMP + 24 H+ + Isopentadecanoyllipoteichoic acid (n=24), linked, unsubstituted | cytosol | 2.7.8.12 | 1302286_._3_._peg_._230 | -
isopentadecanoyl-lipoteichoic acid synthesis (n=24), unlinked, D-alanine substituted | 24 ATP + 24 D-Alanine + Isopentadecanoyllipoteichoic acid (n=24), linked, unsubstituted → 24 PPi + 24 AMP + 48 H+ + Isopentadecanoyllipoteichoic acid (n=24), linked, D-alanine substituted | cytosol | - | 1302286_._3_._peg_._195 | -
CMP-N-acetylneuraminate:alpha-N-acetylneuraminyl-2,3-beta-D-galactoside alpha-2,8-N-acetylneuraminyltransferase | CMP-N-acetylneuraminate + alpha-N-Acetylneuraminyl-2,3-beta-D-galactosyl-R ⇌ CMP + H+ + alpha-N-Acetylneuraminyl-2,8-alpha-N-acetylneuraminyl-2,3-beta-D- galactosyl-R | cytosol | 2.4.99.8 | 1302286_._3_._peg_._505 | -
S-Methyl-3-phospho-1-thio-D-glycerate phosphohydrolase | H2O + S-Methyl-3-phospho-1-thio-D-glycerate ⇌ Phosphate + H+ + S-Methyl-1-thio-D-glycerate | cytosol | 3.1.3.14 | 1302286_._3_._peg_._1957 | -
Lysolecithin 2,3-acylmutase | 3-Lysolecithin ⇌ 2-Lysolecithin | cytosol | 5.4.1.1 | 1302286_._3_._peg_._1777 | -
CoA,glutathione:NADP+ oxidoreductase (disulfide-forming) | NADP + CoA + GSH ⇌ NADPH + CoA-glutathione | cytosol | 1.8.1.10 | 1302286_._3_._peg_._852 | -
3-Hydroxy-2-methylpropanoate:NAD+ oxidoreductase | NAD + 3-Hydroxyisobutyrate ⇌ NADH + H+ + 3-Oxo-2-methylpropanoate | cytosol | 1.1.1.31 | 1302286_._3_._peg_._2157 | -
Dihydrolipoamide:NAD+ oxidoreductase | NAD + Dihydrolipoamide ⇌ NADH + H+ + Lipoamide | cytosol | 1.8.1.4 | 1302286_._3_._peg_._110 | -
Glycolate oxidase | Glycolate + Menaquinone 8 → Glyoxalate + Menaquinol 8 | cytosol | - | 1302286_._3_._peg_._1512 | -
diacylglycerol kinase (n-C12:0) | ATP + 1,2-Diacyl-sn-glycerol didodecanoyl ⇌ ADP + 1,2-didodecanoyl-sn-glycerol 3-phosphate | cytosol | 2.7.1.107 | 1302286_._3_._peg_._239 | -
CDP-diacylglycerol synthetase (n-C12:0) | CTP + 1,2-didodecanoyl-sn-glycerol 3-phosphate ⇌ PPi + H+ + CDP-1,2-didodecanoylglycerol | cytosol | 2.7.7.41 | 1302286_._3_._peg_._175 | -
6-phospho-beta-D-glucosyl-(1->4)-D-glucose 6-phosphoglucohydrolase | H2O + cellobiose 6-phoshate → D-Glucose + D-glucose-6-phosphate | cytosol | 3.2.1.86 | 1302286_._3_._peg_._2039 or 1302286_._3_._peg_._2039 | -
myristoyl-lipoteichoic acid synthesis (n=24), linked, unsubstituted | 24 CDPglycerol + Diglucosyl-1,2 dimyristoylglycerol ⇌ 24 CMP + 24 H+ + Myristoyllipoteichoic acid (n=24), linked, unsubstituted | cytosol | 2.7.8.12 | 1302286_._3_._peg_._230 | -
myristoyl-lipoteichoic acid synthesis (n=24), unlinked, D-alanine substituted | 24 ATP + 24 D-Alanine + Myristoyllipoteichoic acid (n=24), linked, unsubstituted → 24 PPi + 24 AMP + 50 H+ + Myristoyllipoteichoic acid (n=24), linked, D-alanine substituted | cytosol | - | 1302286_._3_._peg_._195 | -
Undecaprenyl-diphospho-N-acetylmuramoyl-(N-acetylglucosamine)- | ATP + NH3 + Undecaprenyl-diphospho-N-acetylmuramoyl--N-acetylglucosamine-L-ala-D-glu-meso-2-6-diaminopimeloyl-D-ala-D-ala → ADP + Phosphate + H+ + Undecaprenyl-diphospho-N-acetylmuramoyl-(N-acetylglucosamine)-L-alanyl-D-glutaminyl-meso-2,6-diaminopimeloyl-D-alanyl-D-alanine | cytosol | 6.3.1.2 | 1302286_._3_._peg_._519 | -
CDP-glycerol:poly(glycerophosphate) glycerophosphotransferase | 45 CDPglycerol + N-Acetyl-beta-D-mannosaminyl-1,4-N-acetyl-D- glucosaminyldiphosphoundecaprenol ⇌ 45 CMP + 45 H+ + Prenol-45n teichoic acid | cytosol | 2.7.8.12 | 1302286_._3_._peg_._228 and 1302286_._3_._peg_._230 | -
D-alanine-poly(phosphoribitol) ligase | 45 ATP + 45 D-Alanine + Prenol-45n teichoic acid → 45 PPi + 45 AMP + 90 H+ + Prenol-45n teichoic acid-alanine substituted | cytosol | 6.1.1.13 | 1302286_._3_._peg_._192 and 1302286_._3_._peg_._193 and 1302286_._3_._peg_._195 | -
Poly(glycerol-phosphate) alpha-glucosyltransferase | 45 UDP-glucose + Prenol-45n teichoic acid → 45 UDP + Prenol-45n teichoic acid-glucose substituted | cytosol | 2.4.1.52 | - | -
adenylate kinase (Inorganic triphosphate) | AMP + Triphosphate ⇌ ADP + PPi | cytosol | - | 1302286_._3_._peg_._922 | -
rxn04133 | H2O + 5-Hydroxyisourate → CO2 + H+ + Allantoin | cytosol | - | - | -
palmitoyl-lipoteichoic acid synthesis (n=24), linked, unsubstituted | 24 CDPglycerol + Diglucosyl-1,2 dipalmitoylglycerol ⇌ 24 CMP + 24 H+ + Palmitoyllipoteichoic acid (n=24), linked, unsubstituted | cytosol | 2.7.8.12 | 1302286_._3_._peg_._230 | -
palmitoyl-lipoteichoic acid synthesis (n=24), unlinked, D-alanine substituted | 24 ATP + 24 D-Alanine + Palmitoyllipoteichoic acid (n=24), linked, unsubstituted → 24 PPi + 24 AMP + 48 H+ + Palmitoyllipoteichoic acid (n=24), linked, D-alanine substituted | cytosol | - | 1302286_._3_._peg_._195 | -
hydrogen peroxide reductase (thioredoxin) | H2O2 + trdrd → 2 H2O + trdox | cytosol | 1.11.1.- | Thioredoxin or Thioredoxin or Thioredoxin | -
isotetradecanoyl-Diacylglycerol kinase | ATP + 1,2-Diisotetradecanoyl-sn-glycerol ⇌ ADP + 1,2-diisotetradecanoyl-sn-glycerol 3-phosphate | cytosol | 2.7.1.107 | 1302286_._3_._peg_._239 | -
isotetradecanoyl-phosphatidate cytidylyltransferase | CTP + 1,2-diisotetradecanoyl-sn-glycerol 3-phosphate ⇌ PPi + H+ + CDP-1,2-diisotetradecanoylglycerol | cytosol | 2.7.7.41 | 1302286_._3_._peg_._175 | -
diacylglycerol kinase (n-C14:0) | ATP + 1,2-Diacyl-sn-glycerol ditetradecanoyl ⇌ ADP + 1,2-ditetradecanoyl-sn-glycerol 3-phosphate | cytosol | 2.7.1.107 | 1302286_._3_._peg_._239 | -
CDP-diacylglycerol synthetase (n-C14:0) | CTP + 1,2-ditetradecanoyl-sn-glycerol 3-phosphate ⇌ PPi + H+ + CDP-1,2-ditetradecanoylglycerol | cytosol | 2.7.7.41 | 1302286_._3_._peg_._175 | -
2-dehydropantoate formaldehyde-lyase (3-methyl-2-oxobutanoate-forming) | 2-Dehydropantoate ⇌ Formaldehyde + 3-Methyl-2-oxobutanoate | cytosol | 2.1.2.11, 4.1.2.12 | 1302286_._3_._peg_._2229 | -
diacylglycerol kinase (n-C16:1) | ATP + 1,2-Diacyl-sn-glycerol dihexadec-9-enoyl ⇌ ADP + 1,2-dihexadec-9-enoyl-sn-glycerol 3-phosphate | cytosol | 2.7.1.107 | 1302286_._3_._peg_._239 | -
CDP-diacylglycerol synthetase (n-C16:1) | CTP + 1,2-dihexadec-9-enoyl-sn-glycerol 3-phosphate ⇌ PPi + H+ + CDP-1,2-dihexadec-9-enoylglycerol | cytosol | 2.7.7.41 | 1302286_._3_._peg_._175 | -
stearoyl-UDP-glucosyltransferase (monoglucosyl) | UDP-glucose + 1,2-Diacyl-sn-glycerol dioctadecanoyl → UDP + Monoglucosyl-1,2 distearoylglycerol | cytosol | - | - | -
stearoyl-UDP-glucosyltransferase (diglucosyl) | UDP-glucose + Monoglucosyl-1,2 distearoylglycerol → UDP + Diglucosyl-1,2 distearoylglycerol | cytosol | - | - | -
stearoyl-lipoteichoic acid synthesis (n=24), linked, unsubstituted | 24 CDPglycerol + Diglucosyl-1,2 distearoylglycerol ⇌ 24 CMP + 24 H+ + Stearoyllipoteichoic acid (n=24), linked, unsubstituted | cytosol | 2.7.8.12 | 1302286_._3_._peg_._230 | -
stearoyl-lipoteichoic acid synthesis (n=24), unlinked, D-alanine substituted | 24 ATP + 24 D-Alanine + Stearoyllipoteichoic acid (n=24), linked, unsubstituted → 24 PPi + 24 AMP + 48 H+ + Stearoyllipoteichoic acid (n=24), linked, D-alanine substituted | cytosol | - | 1302286_._3_._peg_._195 | -
stearoyl-lipoteichoic acid synthesis (n=24), linked, N-acetylglucosamine substituted | 24 UDP-N-acetylglucosamine + Stearoyllipoteichoic acid (n=24), linked, unsubstituted → 24 UDP + Stearoyllipoteichoic acid (n=24), linked, N-acetyl-D-glucosamine | cytosol | 2.7.8.- | - | -
stearoyl-lipoteichoic acid synthesis (n=24), linked, glucose substituted | 24 UDP-glucose + Stearoyllipoteichoic acid (n=24), linked, unsubstituted → 24 UDP + Stearoyllipoteichoic acid (n=24), linked, glucose substituted | cytosol | 2.4.1.52 | - | -
Lysophospholipase L2 (2-acylglycerophosphoglycerol, n-C18:0) | H+ + ocdca + Glycerophosphoglycerol → H2O + 2-Acyl-sn-glycero-3-phosphoglycerol octadecanoyl | cytosol | 3.1.1.5 | - | -
Phospholipase A1 (phosphatidylglycerol, n-C18:0) (periplasm) | H+ + ocdca + 2-Acyl-sn-glycero-3-phosphoglycerol octadecanoyl → H2O + Phosphatidylglycerol dioctadecanoyl | cytosol | 3.1.1.32 | - | -
stearoyl-cardiolipin synthase | 2 Phosphatidylglycerol dioctadecanoyl → Glycerol + Stearoylcardiolipin (B. subtilis) | cytosol | - | - | -
Adenosine 3',5'-bisphosphate 3'-phosphohydrolase | H2O + Adenosine 3-5-bisphosphate → Phosphate + AMP | cytosol | 3.1.3.7 | - | -
2-octaprenylphenol hydroxylase | O2 + 2 2-Octaprenylphenol → 2 2-Octaprenyl-6-hydroxyphenol | cytosol | - | - | -
TECA4S | H2O + 30 UDP-glucose + 30 UDP-N-acetyl-D-galactosamine → 30 UDP + 30 H+ + 30 UMP + tcam | cytosol | - | - | -
2-octaprenyl-6-methoxyphenol hydroxylase | O2 + 2-Octaprenyl-6-methoxyphenol → H2O + 2-Octaprenyl-6-methoxy-1,4-benzoquinone | cytosol | - | - | -
anteisoheptadecanoyl-UDP-glucosyltransferase (monoglucosyl) | UDP-glucose + 1,2-Dianteisoheptadecanoyl-sn-glycerol → UDP + Monoglucosyl-1,2 dianteisoheptadecanoylglycerol | cytosol | - | - | -
anteisoheptadecanoyl-UDP-glucosyltransferase (diglucosyl) | UDP-glucose + Monoglucosyl-1,2 dianteisoheptadecanoylglycerol → UDP + Diglucosyl-1,2 dianteisoheptadecanoylglycerol | cytosol | - | - | -
anteisoheptadecanoyl-lipoteichoic acid synthesis (n=24), linked, unsubstituted | 24 CDPglycerol + Diglucosyl-1,2 dianteisoheptadecanoylglycerol ⇌ 24 CMP + 24 H+ + Anteisoheptadecanoyllipoteichoic acid (n=24), linked, unsubstituted | cytosol | 2.7.8.12 | 1302286_._3_._peg_._230 | -
anteisoheptadecanoyl-lipoteichoic acid synthesis (n=24), unlinked, D-alanine substituted | 24 ATP + 24 D-Alanine + Anteisoheptadecanoyllipoteichoic acid (n=24), linked, unsubstituted → 24 PPi + 24 AMP + 48 H+ + Anteisoheptadecanoyllipoteichoic acid (n=24), linked, D-alanine substituted | cytosol | - | 1302286_._3_._peg_._195 | -
anteisoheptadecanoyl-lipoteichoic acid synthesis (n=24), linked, glucose substituted | 24 UDP-glucose + Anteisoheptadecanoyllipoteichoic acid (n=24), linked, unsubstituted → 24 UDP + Anteisoheptadecanoyllipoteichoic acid (n=24), linked, glucose substituted | cytosol | 2.4.1.52 | - | -
anteisoheptadecanoyl-lipoteichoic acid synthesis (n=24), linked, N-acetylglucosamine substituted | 24 UDP-N-acetylglucosamine + Anteisoheptadecanoyllipoteichoic acid (n=24), linked, unsubstituted → 24 UDP + Anteisoheptadecanoyllipoteichoic acid (n=24), linked, N-acetyl-D-glucosamine | cytosol | 2.7.8.- | - | -
Lysophospholipase L2 (2-acylglycerophosphoethanolamine, n-C18:0) | H+ + Glycerophosphoethanolamine + ocdca → H2O + 2-Acyl-sn-glycero-3-phosphoethanolamine (n-C18:0) | cytosol | 3.1.1.5 | - | -
Phospholipase A1 (phosphatidylethanolamine, n-C18:0) (periplasm) | H+ + ocdca + 2-Acyl-sn-glycero-3-phosphoethanolamine (n-C18:0) → H2O + phosphatidylethanolamine dioctadecanoyl | cytosol | 3.1.1.32 | - | -
isoheptadecanoyl-UDP-glucosyltransferase (monoglucosyl) | UDP-glucose + 1,2-Diisoheptadecanoyl-sn-glycerol → UDP + Monoglucosyl-1,2 diisoheptadecanoylglycerol | cytosol | - | - | -
isoheptadecanoyl-UDP-glucosyltransferase (diglucosyl) | UDP-glucose + Monoglucosyl-1,2 diisoheptadecanoylglycerol → UDP + Diglucosyl-1,2 diisoheptadecanoylglycerol | cytosol | - | - | -
isoheptadecanoyl-lipoteichoic acid synthesis (n=24), linked, unsubstituted | 24 CDPglycerol + Diglucosyl-1,2 diisoheptadecanoylglycerol ⇌ 24 CMP + 24 H+ + Isoheptadecanoyllipoteichoic acid (n=24), linked, unsubstituted | cytosol | 2.7.8.12 | 1302286_._3_._peg_._230 | -
isoheptadecanoyl-lipoteichoic acid synthesis (n=24), unlinked, D-alanine substituted | 24 ATP + 24 D-Alanine + Isoheptadecanoyllipoteichoic acid (n=24), linked, unsubstituted → 24 PPi + 24 AMP + 48 H+ + Isoheptadecanoyllipoteichoic acid (n=24), linked, D-alanine substituted | cytosol | - | 1302286_._3_._peg_._195 | -
isoheptadecanoyl-lipoteichoic acid synthesis (n=24), linked, N-acetylglucosamine substituted | 24 UDP-N-acetylglucosamine + Isoheptadecanoyllipoteichoic acid (n=24), linked, unsubstituted → 24 UDP + Isoheptadecanoyllipoteichoic acid (n=24), linked, N-acetyl-D-glucosamine | cytosol | 2.7.8.- | - | -
isoheptadecanoyl-lipoteichoic acid synthesis (n=24), linked, glucose substituted | 24 UDP-glucose + Isoheptadecanoyllipoteichoic acid (n=24), linked, unsubstituted → 24 UDP + Isoheptadecanoyllipoteichoic acid (n=24), linked, glucose substituted | cytosol | 2.4.1.52 | - | -
S-Adenosyl-L-methionine:unsaturated-phospholipid methyltransferase (methenylating) | S-Adenosyl-L-methionine + Phospholipid olefinic fatty acid ⇌ S-Adenosyl-homocysteine + H+ + Phospholipid methylene fatty acid | cytosol | 2.1.1.16 | 1302286_._3_._peg_._686 | -
S-adenosylmethione:2-demthylmenaquinone methyltransferase (menaquinone 7) | S-Adenosyl-homocysteine + H+ + Menaquinone 7 → S-Adenosyl-L-methionine + 2dmmq7 | cytosol | - | - | -
1,4-dihydroxy-2-naphthoate octaprenyltransferase | NADH + CO2 + PPi + H+ + 2dmmq7 → NAD + 1-4-Dihydroxy-2-naphthoate + all-trans-Heptaprenyl diphosphate | cytosol | - | - | -
6-methyl-3-oxo-octanoyl-ACP:NADP+ oxidoreductase | NADPH + H+ + 6-methyl-3-oxo-octanoyl-ACP → NADP + 6-methyl-3-hydroxy-octanoyl-ACP | cytosol | 1.1.1.0 | - | -
6-methyl-3-hydroxy-octanoyl-ACP hydro-lyase | 6-methyl-3-hydroxy-octanoyl-ACP → H2O + 6-methyl-trans-oct-2-enoyl-ACP | cytosol | 4.2.1.0 | - | -
6-methyl-trans-oct-2-enoyl-ACP:NADP+ oxidoreductase (A-specific) | NADPH + H+ + 6-methyl-trans-oct-2-enoyl-ACP → NADP + 6-methyl-octanoyl-ACP | cytosol | 1.3.1.0 | - | -
6-methyl-octanoyl-ACP:malonyl-[acyl-carrier-protein] C-acyltransferase (decarboxylating) | Malonyl-acyl-carrierprotein- + 6-methyl-octanoyl-ACP → CO2 + ACP + 8-methyl-3-oxo-decanoyl-ACP | cytosol | 2.3.1.0 | - | -
2-methylbutanoyl-CoA:[acyl-carrier-protein] transferase | 2-Methylbutyryl-CoA + ACP → CoA + H+ + 2-methylbutyryl-ACP | cytosol | 2.3.1.0 | - | -
4-methyl-3-oxo-hexanoyl-ACP:malonyl-[acyl-carrier-protein] C-acyltransferase (decarboxylating) | Malonyl-acyl-carrierprotein- + 2-methylbutyryl-ACP → CO2 + ACP + 4-methyl-3-oxo-hexanoyl-ACP | cytosol | 2.3.1.0 | - | -
3-methylbutanoyl-CoA:[acyl-carrier-protein] transferase | Isovaleryl-CoA + ACP → CoA + H+ + isovaleryl-ACP | cytosol | 2.3.1.0 | - | -
3-methylbutanoyl-ACP:malonyl-[acyl-carrier-protein] C-acyltransferase (decarboxylating) | Malonyl-acyl-carrierprotein- + isovaleryl-ACP → CO2 + ACP + 5-methyl-3-oxo-hexanoyl-ACP | cytosol | 2.3.1.0 | - | -
Fatty acid biosynthesis (n-C18:0) | 8 H2O + 16 NADP + 7 CO2 + 7 ACP + Octadecanoyl-ACP → 16 NADPH + 15 H+ + Acetoacetyl-ACP + 7 Malonyl-acyl-carrierprotein- | cytosol | - | - | -
10-methyl-dodecanoyl-ACP:malonyl-[acyl-carrier-protein] C-acyltransferase (decarboxylating) | Malonyl-acyl-carrierprotein- + 10-methyl-dodecanoyl-ACP → CO2 + ACP + 12-methyl-3-oxo-tetra-decanoyl-ACP | cytosol | 2.3.1.0 | - | -
12-methyl-3-oxo-tetra-decanoyl-ACP:NADP+ oxidoreductase | NADPH + H+ + 12-methyl-3-oxo-tetra-decanoyl-ACP → NADP + 12-methyl-3-hydroxy-tetra-decanoyl-ACP | cytosol | 1.1.1.0 | - | -
12-methyl-3-hydroxy-tetra-decanoyl-ACP hydro-lyase | 12-methyl-3-hydroxy-tetra-decanoyl-ACP → H2O + 12-methyl-trans-tetra-dec-2-enoyl-ACP | cytosol | 4.2.1.0 | - | -
12-methyl-trans-tetra-dec-2-enoyl-ACP:NADP+ oxidoreductase (A-specific) | NADPH + H+ + 12-methyl-trans-tetra-dec-2-enoyl-ACP → NADP + 12-methyl-tetra-decanoyl-ACP | cytosol | 1.3.1.0 | - | -
12-methyl-tetra-decanoyl-ACP:malonyl-[acyl-carrier-protein] C-acyltransferase (decarboxylating) | Malonyl-acyl-carrierprotein- + 12-methyl-tetra-decanoyl-ACP → CO2 + ACP + 14-methyl-3-oxo-hexa-decanoyl-ACP | cytosol | 2.3.1.0 | - | -
14-methyl-3-oxo-hexa-decanoyl-ACP:NADP+ oxidoreductase | NADPH + H+ + 14-methyl-3-oxo-hexa-decanoyl-ACP → NADP + 14-methyl-3-hydroxy-hexa-decanoyl-ACP | cytosol | 1.1.1.0 | - | -
14-methyl-3-hydroxy-hexa-decanoyl-ACP hydro-lyase | 14-methyl-3-hydroxy-hexa-decanoyl-ACP → H2O + 14-methyl-trans-hexa-dec-2-enoyl-ACP | cytosol | 4.2.1.0 | - | -
14-methyl-trans-hexa-dec-2-enoyl-ACP:NADP+ oxidoreductase (A-specific) | NADPH + H+ + 14-methyl-trans-hexa-dec-2-enoyl-ACP → NADP + 14-methyl-hexa-decanoyl-ACP | cytosol | 1.3.1.0 | - | -
14-methyl-hexa-decanoyl-ACP:[acyl-carrier-protein] transferase | CoA + 2 H+ + 14-methyl-hexa-decanoyl-ACP → fa12coa + ACP | cytosol | 2.3.1.0 | - | -
8-methyl-decanoyl-ACP:malonyl-[acyl-carrier-protein] C-acyltransferase (decarboxylating) | Malonyl-acyl-carrierprotein- + 8-methyl-decanoyl-ACP → CO2 + ACP + 10-methyl-3-oxo-dodecanoyl-ACP | cytosol | 2.3.1.0 | - | -
10-methyl-3-oxo-dodecanoyl-ACP:NADP+ oxidoreductase | NADPH + H+ + 10-methyl-3-oxo-dodecanoyl-ACP → NADP + 10-methyl-3-hydroxy-dodecanoyl-ACP | cytosol | 1.1.1.0 | - | -
10-methyl-3-hydroxy-dodecanoyl-ACP hydro-lyase | 10-methyl-3-hydroxy-dodecanoyl-ACP → H2O + 10-methyl-trans-dodec-2-enoyl-ACP | cytosol | 4.2.1.0 | - | -
10-methyl-trans-dodec-2-enoyl-ACP:NADP+ oxidoreductase (A-specific) | NADPH + H+ + 10-methyl-trans-dodec-2-enoyl-ACP → NADP + 10-methyl-dodecanoyl-ACP | cytosol | 1.3.1.0 | - | -
9-methyl-decanoyl-ACP:malonyl-[acyl-carrier-protein] C-acyltransferase (decarboxylating) | Malonyl-acyl-carrierprotein- + 9-methyl-decanoyl-ACP → CO2 + ACP + 11-methyl-3-oxo-dodecanoyl-ACP | cytosol | 2.3.1.0 | - | -
11-methyl-3-oxo-dodecanoyl-ACP:NADP+ oxidoreductase | NADPH + H+ + 11-methyl-3-oxo-dodecanoyl-ACP → NADP + 11-methyl-3-hydroxy-dodecanoyl-ACP | cytosol | 1.1.1.0 | - | -
11-methyl-3-hydroxy-dodecanoyl-ACP hydro-lyase | 11-methyl-3-hydroxy-dodecanoyl-ACP → H2O + 11-methyl-trans-dodec-2-enoyl-ACP | cytosol | 4.2.1.0 | - | -
11-methyl-trans-dodec-2-enoyl-ACP:NADP+ oxidoreductase (A-specific) | NADPH + H+ + 11-methyl-trans-dodec-2-enoyl-ACP → NADP + 11-methyl-dodecanoyl-ACP | cytosol | 1.3.1.0 | - | -
11-methyl-dodecanoyl-ACP:malonyl-[acyl-carrier-protein] C-acyltransferase (decarboxylating) | Malonyl-acyl-carrierprotein- + 11-methyl-dodecanoyl-ACP → CO2 + ACP + 13-methyl-3-oxo-tetra-decanoyl-ACP | cytosol | 2.3.1.0 | - | -
13-methyl-3-oxo-tetra-decanoyl-ACP:NADP+ oxidoreductase | NADPH + H+ + 13-methyl-3-oxo-tetra-decanoyl-ACP → NADP + 13-methyl-3-hydroxy-tetra-decanoyl-ACP | cytosol | 1.1.1.0 | - | -
13-methyl-3-hydroxy-tetra-decanoyl-ACP hydro-lyase | 13-methyl-3-hydroxy-tetra-decanoyl-ACP → H2O + 13-methyl-trans-tetra-dec-2-enoyl-ACP | cytosol | 4.2.1.0 | - | -
13-methyl-trans-tetra-dec-2-enoyl-ACP:NADP+ oxidoreductase (A-specific) | NADPH + H+ + 13-methyl-trans-tetra-dec-2-enoyl-ACP → NADP + 13-methyl-tetra-decanoyl-ACP | cytosol | 1.3.1.0 | - | -
13-methyl-tetra-decanoyl-ACP:malonyl-[acyl-carrier-protein] C-acyltransferase (decarboxylating) | Malonyl-acyl-carrierprotein- + 13-methyl-tetra-decanoyl-ACP → CO2 + ACP + 15-methyl-3-oxo-hexa-decanoyl-ACP | cytosol | 2.3.1.0 | - | -
15-methyl-3-oxo-hexa-decanoyl-ACP:NADP+ oxidoreductase | NADPH + H+ + 15-methyl-3-oxo-hexa-decanoyl-ACP → NADP + 15-methyl-3-hydroxy-hexa-decanoyl-ACP | cytosol | 1.1.1.0 | - | -
15-methyl-3-hydroxy-hexa-decanoyl-ACP hydro-lyase | 15-methyl-3-hydroxy-hexa-decanoyl-ACP → H2O + 15-methyl-trans-hexa-dec-2-enoyl-ACP | cytosol | 4.2.1.0 | - | -
15-methyl-trans-hexa-dec-2-enoyl-ACP:NADP+ oxidoreductase (A-specific) | NADPH + H+ + 15-methyl-trans-hexa-dec-2-enoyl-ACP → NADP + 15-methyl-hexa-decanoyl-ACP | cytosol | 1.3.1.0 | - | -
15-methyl-hexa-decanoyl-ACP:[acyl-carrier-protein] transferase | CoA + 2 H+ + 15-methyl-hexa-decanoyl-ACP → fa11coa + ACP | cytosol | 2.3.1.0 | - | -
4-methyl-hexanoyl-ACP:malonyl-[acyl-carrier-protein] C-acyltransferase (decarboxylating) | Malonyl-acyl-carrierprotein- + 4-methyl-hexanoyl-ACP → CO2 + ACP + 6-methyl-3-oxo-octanoyl-ACP | cytosol | 2.3.1.0 | - | -
5-methyl-hexanoyl-ACP:malonyl-[acyl-carrier-protein] C-acyltransferase (decarboxylating) | Malonyl-acyl-carrierprotein- + 5-methyl-hexanoyl-ACP → CO2 + ACP + 7-methyl-3-oxo-octanoyl-ACP | cytosol | 2.3.1.0 | - | -
7-methyl-3-oxo-octanoyl-ACP:NADP+ oxidoreductase | NADPH + H+ + 7-methyl-3-oxo-octanoyl-ACP → NADP + 7-methyl-3-hydroxy-octanoyl-ACP | cytosol | 1.1.1.0 | - | -
7-methyl-3-hydroxy-octanoyl-ACP hydro-lyase | 7-methyl-3-hydroxy-octanoyl-ACP → H2O + 7-methyl-trans-oct-2-enoyl-ACP | cytosol | 4.2.1.0 | - | -
7-methyl-trans-oct-2-enoyl-ACP:NADP+ oxidoreductase (A-specific) | NADPH + H+ + 7-methyl-trans-oct-2-enoyl-ACP → NADP + 7-methyl-octanoyl-ACP | cytosol | 1.3.1.0 | - | -
7-methyl-octanoyl-ACP:malonyl-[acyl-carrier-protein] C-acyltransferase (decarboxylating) | Malonyl-acyl-carrierprotein- + 7-methyl-octanoyl-ACP → CO2 + ACP + 9-methyl-3-oxo-decanoyl-ACP | cytosol | 2.3.1.0 | - | -
9-methyl-3-oxo-decanoyl-ACP:NADP+ oxidoreductase | NADPH + H+ + 9-methyl-3-oxo-decanoyl-ACP → NADP + 9-methyl-3-hydroxy-decanoyl-ACP | cytosol | 1.1.1.0 | - | -
9-methyl-3-hydroxy-decanoyl-ACP hydro-lyase | 9-methyl-3-hydroxy-decanoyl-ACP → H2O + 9-methyl-trans-dec-2-enoyl-ACP | cytosol | 4.2.1.0 | - | -
9-methyl-trans-dec-2-enoyl-ACP:NADP+ oxidoreductase (A-specific) | NADPH + H+ + 9-methyl-trans-dec-2-enoyl-ACP → NADP + 9-methyl-decanoyl-ACP | cytosol | 1.3.1.0 | - | -
5-methyl-3-oxo-hexanoyl-ACP:NADP+ oxidoreductase | NADPH + H+ + 5-methyl-3-oxo-hexanoyl-ACP → NADP + 5-methyl-3-hydroxy-hexanoyl-ACP | cytosol | 1.1.1.0 | - | -
5-methyl-3-hydroxy-hexanoyl-ACP hydro-lyase | 5-methyl-3-hydroxy-hexanoyl-ACP → H2O + 5-methyl-trans-hex-2-enoyl-ACP | cytosol | 4.2.1.0 | - | -
5-methyl-trans-hex-2-enoyl-ACP:NADP+ oxidoreductase (A-specific) | NADPH + H+ + 5-methyl-trans-hex-2-enoyl-ACP → NADP + 5-methyl-hexanoyl-ACP | cytosol | 1.3.1.0 | - | -
4-methyl-3-oxo-hexanoyl-ACP:NADP+ oxidoreductase | NADPH + H+ + 4-methyl-3-oxo-hexanoyl-ACP → NADP + 4-methyl-3-hydroxy-hexanoyl-ACP | cytosol | 1.1.1.0 | - | -
4-methyl-3-hydroxy-hexanoyl-ACP hydro-lyase | 4-methyl-3-hydroxy-hexanoyl-ACP → H2O + 4-methyl-trans-hex-2-enoyl-ACP | cytosol | 4.2.1.0 | - | -
4-methyl-trans-hex-2-enoyl-ACP:NADP+ oxidoreductase (A-specific) | NADPH + H+ + 4-methyl-trans-hex-2-enoyl-ACP → NADP + 4-methyl-hexanoyl-ACP | cytosol | 1.3.1.0 | - | -
8-methyl-3-oxo-decanoyl-ACP:NADP+ oxidoreductase | NADPH + H+ + 8-methyl-3-oxo-decanoyl-ACP → NADP + 8-methyl-3-hydroxy-decanoyl-ACP | cytosol | 1.1.1.0 | - | -
8-methyl-3-hydroxy-decanoyl-ACP hydro-lyase | 8-methyl-3-hydroxy-decanoyl-ACP → H2O + 8-methyl-trans-dec-2-enoyl-ACP | cytosol | 4.2.1.0 | - | -
8-methyl-trans-dec-2-enoyl-ACP:NADP+ oxidoreductase (A-specific) | NADPH + H+ + 8-methyl-trans-dec-2-enoyl-ACP → NADP + 8-methyl-decanoyl-ACP | cytosol | 1.3.1.0 | - | -